One subsystem of AGORA2 Campylobacter jejuni subsp jejuni LMG 23357, a genome-scale metabolic model of Campylobacter jejuni subsp jejuni LMG 23357, version 2.01: 6 reactions and 8 genes.

reaction | equation | compartment | EC | gene rule | PMID
S-Alkyl-L-cysteine S-oxide alkyl-sulfenate-lyase | S-Alkyl-L-cysteine S-oxide <-> 2-aminoacrylic acid + Alkyl sulfenate | cytosol | - | WP_002881511.1 or CJE133_RS01825 | -
thiol-containing-reductant:hydroperoxide oxidoreductase | 2 Aryl thiol + Hydroperoxide <-> H2O + alcohol + Oxidized thiol-containing reductant (R-S-S-R) | cytosol | - | WP_002880530.1 | -
2-mercaptoethanesulfonate,acetoacetate:NADP+ oxidoreductase | Acetoacetate + Coenzyme M + NADP+ <-> CO2 + NADPH + 2-(2-Oxopropylthio)ethanesulfonate | cytosol | - | WP_002880856.1 | -
3-Phosphoadenylylsulfate:triglucosyl-1-O-alkyl-2-O-acylglycerol 6-sulfotransferase | alpha-D-Glucosyl-1,6-alpha-D-glucosyl-1,6-alpha-D-glucosyl-1,3-1-O- alkyl-2-O-acylglycerol + Phosphoadenosine phosphosulfate <-> 6-Sulfo-alpha-D-glucosyl-1,6-alpha-D-glucosyl-1,6-alpha-D-glucosyl- 1,3-1-O-alkyl-2-O-acylglycerol + H+ + adenosine 3,5-bismonophosphate(4-) | cytosol | - | WP_002881913.1 | -
Thioredoxin reductase (EC 1.8.1.9) | H+ + NADPH + Oxidized thioredoxin <-> NADP+ + Reduced thioredoxin | cytosol | 1.8.1.9 | CJE133_RS04270 or CJE133_RS03680 | -
Thiosulfate thiol sulfurtransferase | 2 Reduced glutathione + thiosulfate(2-) <-> Oxidized glutathione + Hydrogen sulfide + Sulfite | cytosol | - | CJE133_RS04155 | -

Genes: WP_002881511.1, CJE133_RS01825, WP_002880530.1, WP_002880856.1, WP_002881913.1, CJE133_RS04270, CJE133_RS03680, CJE133_RS04155

Subsystem: Sulfur metabolism